Cofactor and Prosthetic Group Biosynthesis in Anaerococcus prevotii DSM 20548
Subsystem of KBase model GCF_000024105.1, a genome-scale metabolic model of Anaerococcus prevotii DSM 20548. It holds 3 reactions and 6 genes.
The model file names no subsystems; reactions are grouped by the subsystem or pathway that their identifiers have in BiGG, VMH, KEGG or MetaCyc, so a group may be only a fragment of its pathway.

reaction | equation | compartment | EC | gene rule | PMID
rxn05293_c0: 2C-methyl-D-erythritol 2,4 cyclodiphosphate dehydratase | NADH + H+ + 2-C-methyl-D-erythritol2-4-cyclodiphosphate → H2O + NAD + 1-Hydroxy-2-methyl-2-butenyl 4-diphosphate | cytosol | - | APRE_RS03135 | -
rxn09310_c0: thiazole phosphate synthesis | ATP + L-Tyrosine + L-Cysteine + 1-deoxy-D-xylulose5-phosphate → H2O + CO2 + PPi + AMP + L-Alanine + 2 H+ + 4-Methyl-5--2-phosphoethyl-thiazole + 4-Hydroxy-benzylalcohol | cytosol | - | APRE_RS08360 and APRE_RS02980 and APRE_RS08355 and APRE_RS08365 and APRE_RS01980 | -
rxn10094_c0: S-adenosylmethione:2-demethylmenaquinone methyltransferase | S-Adenosyl-L-methionine + 2-Demethylmenaquinone 8 → S-Adenosyl-homocysteine + H+ + Menaquinone 8 | cytosol | - | - | -